tRNA charging in an organism or community that the file does not name
Subsystem of ModelinRefCondition_mgdg181_c (bgoli/cbmpy-dev), a genome-scale metabolic model of an organism or community that the file does not name. It holds 19 reactions.
The model file names no subsystems; reactions are grouped by the subsystem or pathway that their identifiers have in BiGG, VMH, KEGG or MetaCyc, so a group may be only a fragment of its pathway.

reaction | equation | compartment | EC | gene rule | PMID
Seryl-tRNA synthetase | ATP + L-Serine + tRNA(Ser) => Diphosphate + AMP + L-Seryl-tRNA(Ser) | cytosol | 6.1.1.11 | - | -
Threonyl-tRNA synthetase | ATP + L-Threonine + tRNA(Thr) => Diphosphate + AMP + L-Threonyl-tRNA(Thr) | cytosol | 6.1.1.3 | - | -
Prolyl-tRNA synthetase | ATP + L-Proline + tRNA(Pro) => Diphosphate + AMP + L-Prolyl-tRNA(Pro) | cytosol | 6.1.1.15 | - | -
Tryptophanyl-tRNA synthetase | ATP + L-Tryptophan + tRNA(Trp) => Diphosphate + AMP + L-Tryptophanyl-tRNA(Trp) | cytosol | 6.1.1.2 | - | -
Aspartyl-tRNA synthetase | ATP + L-Aspartate + tRNA(Asp) => Diphosphate + AMP + L-Aspartyl-tRNA(Asp) | cytosol | 6.1.1.12, 6.1.1.23 | - | -
Alanyl-tRNA synthetase | ATP + L-Alanine + tRNA(Ala) => Diphosphate + AMP + L-Alanyl-tRNA(Ala) | cytosol | 6.1.1.7 | - | -
Asparaginyl-tRNA synthetase | ATP + L-Asparagine + tRNA(Asn) => Diphosphate + AMP + L-Asparaginyl-tRNA(Asn) | cytosol | 6.1.1.22 | - | -
Arginyl-tRNA synthetase | ATP + L-Arginine + tRNA(Arg) => Diphosphate + AMP + L-Arginyl-tRNA(Arg) | cytosol | 6.1.1.19 | - | -
Lysyl-tRNA synthetase | ATP + L-Lysine + tRNA(Lys) => Diphosphate + AMP + L-Lysine-tRNA (Lys) | cytosol | 6.1.1.6 | - | -
Isoleucyl-tRNA synthetase | ATP + L-Isoleucine + tRNA(Ile) => Diphosphate + AMP + L-Isoleucyl-tRNA(Ile) | cytosol | 6.1.1.5 | - | -
Leucyl-tRNA synthetase | ATP + L-Leucine + tRNA(Leu) => Diphosphate + AMP + L-Leucyl-tRNA(Leu) | cytosol | 6.1.1.4 | - | -
Glycyl-tRNA synthetase | ATP + Glycine + tRNA(Gly) => Diphosphate + AMP + Glycyl-tRNA(Gly) | cytosol | 6.1.1.14 | - | -
Histidyl-tRNA synthetase | ATP + L-Histidine + tRNA(His) => Diphosphate + AMP + L-Histidyl-tRNA(His) | cytosol | 6.1.1.21 | - | -
Cysteinyl-tRNA synthetase | ATP + L-Cysteine + tRNA(Cys) => Diphosphate + AMP + L-Cysteinyl-tRNA(Cys) | cytosol | 6.1.1.15, 6.1.1.16 | - | -
Methionyl-tRNA synthetase | ATP + L-Methionine + tRNA(Met) => Diphosphate + AMP + L-Methionyl-tRNA (Met) | cytosol | 6.1.1.10 | - | -
Methionyl-tRNA formyltransferase | 10-Formyltetrahydrofolate + L-Methionyl-tRNA (Met) => H+ + 5,6,7,8-Tetrahydrofolate + N-Formylmethionyl-tRNA | cytosol | 2.1.2.9 | - | -
tyrosyl-tRNA synthetase | ATP + L-Tyrosine + tRNA(Tyr) => Diphosphate + AMP + L-Tyrosyl-tRNA(Tyr) | cytosol | 6.1.1.1 | - | -
Valyl-tRNA synthetase | ATP + L-Valine + tRNA(Val) => Diphosphate + AMP + L-Valyl-tRNA(Val) | cytosol | 6.1.1.9 | - | -
Phenylalanyl-tRNA synthetase | ATP + L-Phenylalanine + tRNA(Phe) <=> Diphosphate + AMP + L-Phenylalanyl-tRNA(Phe) | cytosol | 6.1.1.20 | - | -